One subsystem of Stanieria-Cyanosphaera (paromita98/RECONSTRUCTION-OF-GENOME-SCALE-METABOLIC-MODEL), a genome-scale metabolic model of Stanieria cyanosphaera: 5 reactions and 1 gene.

reaction | equation | compartment | EC | gene rule | PMID
L-serine ammonia-lyase | L-Serine => Pyruvate + NH3 | cytosol | 4.3.1.19, 4.2.1.16 | - | -
L-Serine hydro-lyase (deaminating) | L-Serine <=> H2O + Dehydroalanine | cytosol | 4.3.1.17, 4.2.1.13 | - | -
2-Aminoacrylate aminohydrolase | H2O + Dehydroalanine => Pyruvate + NH3 | cytosol | 4.3.1.17, 4.2.1.13 | - | -
5,10-Methylenetetrahydrofolate:glycine hydroxymethyltransferase | H2O + Glycine + 5-10-Methylenetetrahydrofolate <=> L-Serine + Tetrahydrofolate | cytosol | 2.1.2.1 | NC_019748_1_4062012_4060738 | -
5,10-methylenetetrahydromethanopterin:glycine hydroxymethyltransferase | L-Serine + H4MPT => H2O + Glycine + 5,10-Methylenetetrahydromethanopterin | cytosol | 2.1.2.1 | NC_019748_1_4062012_4060738 | - Closed in the default model.

Subsystem: glycine betaine degradation I